Organism: Pseudomonas oleovorans MOIL14HWK12
Category: Metabolite Pathway / Metabolic
Propagated by homology from SMP0001941

Description:
The biosynthesis of glutathione starts with the introduction of L-glutamic acid through either a glutamate:sodium symporter, glutamate / aspartate : H+ symporter GltP or a glutamate / aspartate ABC transporter. Once in the cytoplasm, L-glutamice acid reacts with L-cysteine through an ATP glutamate-cysteine ligase resulting in gamma-glutamylcysteine. This compound reacts which Glycine through an ATP driven glutathione synthetase thus catabolizing Glutathione. This compound is metabolized through a spontaneous reaction with an oxidized glutaredoxin resulting in a reduced glutaredoxin and an oxidized glutathione. This compound is reduced by a NADPH glutathione reductase resulting in a glutathione. Glutathione can then be degraded into various different glutathione containg compounds by reacting with a napthalene through a glutathione S-transferase

Pathway: Glutathione Metabolism II (SMP0656062)